One subsystem of 166 (SBRG/bigg_models), a genome-scale metabolic model of an organism or community that the file does not name: 6 reactions and 9 genes.

1. Glutaminase, EC 1.4.1.13, 1.4.7.1, 3.5.1.2
   L-Glutamine + H2O → Ammonium + L-Glutamate  (periplasm)
   Genes: UM146_01730

2. Glutamine synthetase, EC 6.3.1.2
   L-Glutamate + ATP + Ammonium → H+ + ADP + Phosphate + L-Glutamine  (cytosol)
   Genes: UM146_19590

3. Glutaminase, EC 1.4.1.13, 1.4.7.1, 3.5.1.2
   H2O + L-Glutamine → Ammonium + L-Glutamate  (cytosol)
   Genes: UM146_08110 or UM146_14920 or UM146_09395

4. Glutamate Decarboxylase, EC 4.1.1.15
   H+ + L-Glutamate → 4-Aminobutanoate + CO2  (cytosol)
   Genes: UM146_09595 or UM146_09595

5. Glutamate dehydrogenase (NADP), EC 1.4.1.13, 1.4.1.3, 1.4.1.4
   Nicotinamide adenine dinucleotide phosphate + H2O + L-Glutamate ⇌ H+ + Ammonium + 2-Oxoglutarate + Nicotinamide adenine dinucleotide phosphate - reduced  (cytosol)
   Genes: UM146_08335

6. Glutamate synthase (NADPH), EC 1.4.1.13
   H+ + 2-Oxoglutarate + L-Glutamine + Nicotinamide adenine dinucleotide phosphate - reduced → 2 L-Glutamate + Nicotinamide adenine dinucleotide phosphate  (cytosol)
   Genes: UM146_00315 and UM146_00305

Genes: UM146_19590, UM146_09595, UM146_08335, UM146_08110, UM146_14920, UM146_09395, UM146_01730, UM146_00315, UM146_00305

Subsystem: Glutamate Metabolism